Cardiolipin Biosynthesis CL(8:0/13:0/i-15:0/a-21:0) (SMP0669210)

Organism: Rattus norvegicus
Category: Metabolite Pathway / Metabolic
Propagated by homology from SMP0227800

Summary
Cardiolipin (CL) is an important component of the inner mitochondrial membrane where it constitutes about 20% of the total lipid composition. It is essential for the optimal function of numerous enzymes that are involved in mitochondrial energy metabolism (Wikipedia). Cardiolipin biosynthesis occurs mainly in the mitochondria, but there also exists an alternative synthesis route for CDP-diacylglycerol that takes place in the endoplasmic reticulum. This second route may supplement this pathway. All membrane-localized enzymes are coloured dark green in the image. First, dihydroxyacetone phosphate (or glycerone phosphate) from glycolysis is used by the cytosolic enzyme glycerol-3-phosphate dehydrogenase [NAD(+)] to synthesize sn-glycerol 3-phosphate. Second, the mitochondrial outer membrane enzyme glycerol-3-phosphate acyltransferase esterifies an acyl-group to the sn-1 position of sn-glycerol 3-phosphate to form 1-acyl-sn-glycerol 3-phosphate (lysophosphatidic acid or LPA). Third, the enzyme 1-acyl-sn-glycerol-3-phosphate acyltransferase converts LPA into phosphatidic acid (PA or 1,2-diacyl-sn-glycerol 3-phosphate) by esterifying an acyl-group to the sn-2 position of the glycerol backbone. PA is then transferred to the inner mitochondrial membrane to continue cardiolipin synthesis. Fourth, magnesium-dependent phosphatidate cytidylyltransferase catalyzes the conversion of PA into CDP-diacylglycerol. Fifth, CDP-diacylglycerol--glycerol-3-phosphate 3-phosphatidyltransferase synthesizes phosphatidylglycerophosphate (PGP). Sixth, phosphatidylglycerophosphatase and protein-tyrosine phosphatase dephosphorylates PGP to form phosphatidylglycerol (PG). Last, cardiolipin synthase catalyzes the synthesis of cardiolipin by transferring a phosphatidyl group from a second CDP-diacylglycerol to PG. It requires a divalent metal cation cofactor.

References
PMID 15057822, PMID 22673903, PMID 15489334, PMID 15632090